One subsystem of ecModel_batch_improved (Yeast-Species-GEMs, ec_yHMPu5000034710_Kluyveromyces_dobzhanskii_GEM), a genome-scale metabolic model of an organism that the file does not name: 28 reactions and 10 genes.

1. serine palmitotransferase, EC 2.3.1.50
   L-serine + palmitoyl-CoA → 3-ketosphinganine + carbon dioxide + coenzyme A  (endoplasmic reticulum)
   Genes: A0A0A8L5S5_9SACH and A0A0A8KZ14_9SACH

2. PI 3-P phosphatase (1-16:0, 2-16:1), cytoplasm, EC 3.1.3.-, 3.1.3.36, 3.1.3.64
   H2O + 1-phosphatidyl-1D-myo-inositol 3-phosphate (1-16:0, 2-16:1) → phosphate + 1-phosphatidyl-1D-myo-inositol (1-16:0, 2-16:1)  (cytoplasm)
   Genes: A0A0A8LDK9_9SACH or A0A0A8L8B0_9SACH or A0A0A8L6Y7_9SACH

3. PI 3-P phosphatase (1-16:1, 2-16:1), cytoplasm, EC 3.1.3.-, 3.1.3.36, 3.1.3.64
   H2O + 1-phosphatidyl-1D-myo-inositol 3-phosphate (1-16:1, 2-16:1) → phosphate + 1-phosphatidyl-1D-myo-inositol (1-16:1, 2-16:1)  (cytoplasm)
   Genes: A0A0A8LDK9_9SACH or A0A0A8L8B0_9SACH or A0A0A8L6Y7_9SACH

4. PI 3-P phosphatase (1-18:0, 2-16:1), cytoplasm, EC 3.1.3.-, 3.1.3.36, 3.1.3.64
   H2O + 1-phosphatidyl-1D-myo-inositol 3-phosphate (1-18:0, 2-16:1) → phosphate + 1-phosphatidyl-1D-myo-inositol (1-18:0, 2-16:1)  (cytoplasm)
   Genes: A0A0A8LDK9_9SACH or A0A0A8L8B0_9SACH or A0A0A8L6Y7_9SACH

5. PI 3-P phosphatase (1-18:1, 2-16:1), cytoplasm, EC 3.1.3.-, 3.1.3.36, 3.1.3.64
   H2O + 1-phosphatidyl-1D-myo-inositol 3-phosphate (1-18:1, 2-16:1) → phosphate + 1-phosphatidyl-1D-myo-inositol (1-18:1, 2-16:1)  (cytoplasm)
   Genes: A0A0A8LDK9_9SACH or A0A0A8L8B0_9SACH or A0A0A8L6Y7_9SACH

6. PI 3-P phosphatase (1-16:0, 2-18:1), cytoplasm, EC 3.1.3.-, 3.1.3.36, 3.1.3.64
   H2O + 1-phosphatidyl-1D-myo-inositol 3-phosphate (1-16:0, 2-18:1) → phosphate + 1-phosphatidyl-1D-myo-inositol (1-16:0, 2-18:1)  (cytoplasm)
   Genes: A0A0A8LDK9_9SACH or A0A0A8L8B0_9SACH or A0A0A8L6Y7_9SACH

7. PI 3-P phosphatase (1-16:1, 2-18:1), cytoplasm, EC 3.1.3.-, 3.1.3.36, 3.1.3.64
   H2O + 1-phosphatidyl-1D-myo-inositol 3-phosphate (1-16:1, 2-18:1) → phosphate + 1-phosphatidyl-1D-myo-inositol (1-16:1, 2-18:1)  (cytoplasm)
   Genes: A0A0A8LDK9_9SACH or A0A0A8L8B0_9SACH or A0A0A8L6Y7_9SACH

8. PI 3-P phosphatase (1-18:0, 2-18:1), cytoplasm, EC 3.1.3.-, 3.1.3.36, 3.1.3.64
   H2O + 1-phosphatidyl-1D-myo-inositol 3-phosphate (1-18:0, 2-18:1) → phosphate + 1-phosphatidyl-1D-myo-inositol (1-18:0, 2-18:1)  (cytoplasm)
   Genes: A0A0A8LDK9_9SACH or A0A0A8L8B0_9SACH or A0A0A8L6Y7_9SACH

9. PI 3-P phosphatase (1-18:1, 2-18:1), cytoplasm, EC 3.1.3.-, 3.1.3.36, 3.1.3.64
   H2O + 1-phosphatidyl-1D-myo-inositol 3-phosphate (1-18:1, 2-18:1) → phosphate + 1-phosphatidyl-1D-myo-inositol (1-18:1, 2-18:1)  (cytoplasm)
   Genes: A0A0A8LDK9_9SACH or A0A0A8L8B0_9SACH or A0A0A8L6Y7_9SACH

10. L-aspartate transport
   H+ [vacuole] + L-asparagine [vacuole] → H+ [cytoplasm] + L-asparagine [cytoplasm]
   Genes: A0A0A8LB01_9SACH or A0A0A8L3D4_9SACH

11. L-glutamine transport
   H+ [vacuole] + L-glutamine [vacuole] → H+ [cytoplasm] + L-glutamine [cytoplasm]
   Genes: A0A0A8LB01_9SACH or A0A0A8L3D4_9SACH

12. 4PP-IP5 pyrophosphorylation to 4,5-PP2-IP4 (No1)
   4-diphospho-1D-myo-inositol pentakisphosphate + ATP + 2 H+ + 7.8468e-07 prot_A0A0A8L294 → 4,5-bis(diphospho)-1D-myo-inositol tetrakisphosphate + ADP + H2O  (cytoplasm)
   Genes: A0A0A8L294_9SACH

13. 5-diphosphoinositol-1,2,3,4,6-pentakisphosphate synthase (No1)
   ATP + H+ + myo-inositol hexakisphosphate + 7.8468e-07 prot_A0A0A8L294 → 5-diphospho-1D-myo-inositol pentakisphosphate + ADP  (cytoplasm)
   Genes: A0A0A8L294_9SACH

14. 6PP-IP5 pyrophosphorylation to 5,6-PP2-IP4 (No1)
   6-diphospho-1D-myo-inositol pentakisphosphate + ATP + 2 H+ + 7.8468e-07 prot_A0A0A8L294 → 5,6-bis(diphospho)-1D-myo-inositol tetrakisphosphate + ADP + H2O  (cytoplasm)
   Genes: A0A0A8L294_9SACH

15. diphosphoinositol-1,3,4,6-tetrakisphosphate synthase (No1)
   ATP + 5 H+ + myo-inositol 1,3,4,5,6-pentakisphosphate + 2 phosphate + 7.8468e-07 prot_A0A0A8L294 → 5,6-bis(diphospho)-1D-myo-inositol tetrakisphosphate + ADP + 2 H2O  (cytoplasm)
   Genes: A0A0A8L294_9SACH

16. inositol-1,4,5-triphosphate 6-kinase, nucleus (No1)
   1D-myo-inositol 1,4,5-trisphosphate [nucleus] + ATP [nucleus] + H+ [nucleus] + 7.8468e-07 prot_A0A0A8L701 [cytoplasm] → 1D-myo-inositol 1,4,5,6-tetrakisphosphate [nucleus] + ADP [nucleus]
   Genes: A0A0A8L701_9SACH

17. inositol-1,4,5,6- tetrakisphosphate 3-kinase, nucleus (No1)
   1D-myo-inositol 1,4,5,6-tetrakisphosphate [nucleus] + ATP [nucleus] + H+ [nucleus] + 7.8468e-07 prot_A0A0A8L701 [cytoplasm] → ADP [nucleus] + myo-inositol 1,3,4,5,6-pentakisphosphate [nucleus]
   Genes: A0A0A8L701_9SACH

18. inositol-1,4,5-trisphosphate 3-kinase, nucleus (No1)
   1D-myo-inositol 1,4,5-trisphosphate [nucleus] + ATP [nucleus] + H+ [nucleus] + 7.8468e-07 prot_A0A0A8L701 [cytoplasm] → 1D-myo-inositol 1,3,4,5-tetrakisphosphate [nucleus] + ADP [nucleus]
   Genes: A0A0A8L701_9SACH

19. inositol-1,3,4,5-triphosphate 6-kinase, nucleus (No1)
   1D-myo-inositol 1,3,4,5-tetrakisphosphate [nucleus] + ATP [nucleus] + H+ [nucleus] + 7.8468e-07 prot_A0A0A8L701 [cytoplasm] → ADP [nucleus] + myo-inositol 1,3,4,5,6-pentakisphosphate [nucleus]
   Genes: A0A0A8L701_9SACH

20. L-isoleucine transport
   L-isoleucine [vacuole] → L-isoleucine [cytoplasm]
   Genes: A0A0A8L3L2_9SACH

21. L-isoleucine transport (reversible)
   L-isoleucine [cytoplasm] → L-isoleucine [vacuole]
   Genes: A0A0A8L3L2_9SACH

22. L-isoleucine transport
   H+ [vacuole] + L-isoleucine [vacuole] → H+ [cytoplasm] + L-isoleucine [cytoplasm]
   Genes: A0A0A8LB01_9SACH or A0A0A8L3D4_9SACH

23. L-leucine transport, vacuoluar
   L-leucine [vacuole] → L-leucine [cytoplasm]
   Genes: A0A0A8L3L2_9SACH

24. L-leucine transport, vacuoluar (reversible)
   L-leucine [cytoplasm] → L-leucine [vacuole]
   Genes: A0A0A8L3L2_9SACH

25. L-leucine transport, vacuoluar
   H+ [vacuole] + L-leucine [vacuole] → H+ [cytoplasm] + L-leucine [cytoplasm]
   Genes: A0A0A8LB01_9SACH or A0A0A8L3D4_9SACH

26. L-tyrosine transport
   L-tyrosine [vacuole] → L-tyrosine [cytoplasm]
   Genes: A0A0A8L3L2_9SACH

27. L-tyrosine transport (reversible)
   L-tyrosine [cytoplasm] → L-tyrosine [vacuole]
   Genes: A0A0A8L3L2_9SACH

28. L-tyrosine transport
   H+ [vacuole] + L-tyrosine [vacuole] → H+ [cytoplasm] + L-tyrosine [cytoplasm]
   Genes: A0A0A8LB01_9SACH or A0A0A8L3D4_9SACH

Genes: A0A0A8L5S5_9SACH, A0A0A8KZ14_9SACH, A0A0A8LDK9_9SACH, A0A0A8L8B0_9SACH, A0A0A8L6Y7_9SACH, A0A0A8LB01_9SACH, A0A0A8L3D4_9SACH, A0A0A8L3L2_9SACH, A0A0A8L294_9SACH, A0A0A8L701_9SACH

Subsystem: Autophagy - yeast